Citric acid cycle in Pseudomonas stutzeri SDM LAC
Subsystem of AGORA2 Pseudomonas stutzeri SDM LAC, a genome-scale metabolic model of Pseudomonas stutzeri SDM LAC, version 2.01. It holds 25 reactions and 26 genes.
Reactions are grouped by the subsystem they have in other AGORA2 strains.

1. succinate dehyrdogenase (SUCD4), EC 1.3.99.1
   FADH2 + Ubiquinone-8 <-> FAD + Ubiquinol-8  (cytoplasm)
   Genes: (PSTU_RS0102220 and (PSTU_RS0109925 or PSTU_RS0102225)) or PSTU_RS0102210 or PSTU_RS0102215
   MetaNetX MNXR84240

2. 3-Carboxy-1-hydroxypropyl-ThPP:lipoamide (3CARLPDH), EC 1.2.4.2
   3-Carboxy-1-hydroxypropyl-ThPP + lipoamide <-> S-Succinyldihydrolipoamide + Thiamine diphosphate  (cytoplasm)
   Genes: 1109445.3.438_11.peg or 1109445.3.439_12.peg or 1109445.3.440_13.peg
   MetaNetX MNXR79613

3. 2-oxoglutarate dehydrogenase (r0163c), EC 1.2.4.2
   2-Oxoglutarate + H+ + Thiamine diphosphate -> 3-Carboxy-1-hydroxypropyl-ThPP + CO2  (cytoplasm)
   Genes: 1109445.3.438_11.peg or 1109445.3.439_12.peg or 1109445.3.440_13.peg
   MetaNetX MNXR70375

4. aconitase (half-reaction A, Citrate hydro-lyase) (ACONTa), EC 4.2.1.3
   Citrate <-> cis-Aconitate + H2O  (cytoplasm)
   Genes: PSTU_RS0100970 or (PSTU_RS0100970 and PSTU_RS0101505)
   MetaNetX MNXR443

5. aconitase (half-reaction B, Isocitrate hydro-lyase) (ACONTb), EC 4.2.1.3
   cis-Aconitate + H2O <-> Isocitrate  (cytoplasm)
   Genes: PSTU_RS0100970 or (PSTU_RS0100970 and PSTU_RS0101505)
   MetaNetX MNXR30609

6. isocitrate dehydrogenase NAD irreversible (ICDHxi)
   Isocitrate + NAD+ -> 2-Oxoglutarate + CO2 + NADH  (cytoplasm)

7. Isocitrate Dehydrogenase (NADP) (ICDHy), EC 1.1.1.42
   Isocitrate + NADP+ -> 2-Oxoglutarate + CO2 + NADPH  (cytoplasm)
   Genes: 1109445.3.517_10.peg or 1109445.3.517_10.peg or 1109445.3.518_7.peg

8. Isocitrate lyase (ICL), EC 4.1.3.1
   Isocitrate -> glyoxylate + Succinate  (cytoplasm)
   Genes: 1109445.3.509_41.peg
   MetaNetX MNXR31733

9. succinate dehydrogenase (SUCD1i)
   FAD + Succinate -> FADH2 + Fumarate  (cytoplasm)

10. fumarate reductase (FRD2), EC 1.3.99.1
   Fumarate + Menaquinol 8 -> Menaquinone 8 + Succinate  (cytoplasm)
   Genes: 1109445.3.1923_23.peg or 1109445.3.436_22.peg or 1109445.3.437_23.peg
   MetaNetX MNXR26704

11. Malate dehydrogenase (menaquinone 8 as acceptor) (MDH3), EC 1.1.5.4
   L-malate + Menaquinone 8 -> Menaquinol 8 + Oxaloacetate  (cytoplasm)
   Genes: 1109445.3.3142_40.peg
   MetaNetX MNXR26688

12. citrate synthase (CS), EC 2.3.3.1, 2.3.3.16, 2.3.3.3
   Acetyl-CoA + H2O + Oxaloacetate -> Citrate + CoA + H+  (cytoplasm)

13. Citrate Lyase (CITL), EC 4.1.3.6
   Citrate -> Acetate + Oxaloacetate  (cytoplasm)
   Rhea 10763; KEGG R00362; MetaNetX MNXR96731

14. Malate Dehydrogenase (MDH), EC 1.1.1.299, 1.1.1.37
   L-malate + NAD+ <-> H+ + NADH + Oxaloacetate  (cytoplasm)
   Rhea 21435; KEGG R00342; MetaNetX MNXR101439

15. Oxaloacetate synthase, reversible (OAASr), EC 2.3.3.1, 2.3.3.3, 4.1.3.7
   Citrate + CoA + H+ <-> Acetyl-CoA + H2O + Oxaloacetate  (cytoplasm)
   Genes: 1109445.3.433.peg
   MetaNetX MNXR1298

16. phosphoenolpyruvate carboxykinase (PPCK), EC 4.1.1.49
   ATP + Oxaloacetate -> ADP + CO2 + Phosphoenolpyruvate  (cytoplasm)
   Genes: PSTU_RS0109885

17. succinate dehydrogenase (irreversible) (menaquinone8) (SUCDimq)
   Menaquinone 8 + Succinate -> Fumarate + Menaquinol 8  (cytoplasm)
   Genes: 1109445.3.434_29.peg or 1109445.3.435_33.peg

18. fumarate reductase (FRD3), EC 1.3.99.1
   2-Demethylmenaquinol 8 + Fumarate -> 2-Demethylmenaquinone 8 + Succinate  (cytoplasm)
   Genes: 1109445.3.1923_23.peg or 1109445.3.436_22.peg or 1109445.3.437_23.peg
   MetaNetX MNXR69006

19. succinate dehydrogenase (irreversible) (SUCDi), EC 1.3.5.2
   Ubiquinone-8 + Succinate -> Fumarate + Ubiquinol-8  (cytoplasm)
   Genes: 1109445.3.434_29.peg or 1109445.3.435_33.peg
   MetaNetX MNXR69008

20. fumarate reductase (FRD7), EC 1.3.99.1
   Fumarate + Ubiquinol-8 -> Ubiquinone-8 + Succinate  (cytoplasm)

21. succinyl-CoA synthetase (ADP-forming) (SUCOAS), EC 6.2.1.5
   ATP + CoA + Succinate <-> ADP + phosphate + Succinyl-CoA  (cytoplasm)
   Genes: 1109445.3.441_21.peg or 1109445.3.442_20.peg
   MetaNetX MNXR4958

22. succinyl-CoA:enzyme N6-(dihydrolipoyl)lysine S-succinyltransferase, irreversible (r0556ci)
   dihydrolipoamide + Succinyl-CoA -> S-Succinyldihydrolipoamide + CoA  (cytoplasm)
   Genes: 1109445.3.438_11.peg or 1109445.3.439_12.peg or 1109445.3.440_13.peg

23. Fumarase (FUM), EC 4.2.1.2
   Fumarate + H2O <-> L-malate  (cytoplasm)
   Genes: 1109445.3.2638_36.peg or 1109445.3.3180_34.peg
   Rhea 12463; KEGG R01082; MetaNetX MNXR99705

24. (S)-Malate:FAD oxidoreductase, irreversible (MALFADOi)
   FAD + L-malate -> FADH2 + Oxaloacetate  (cytoplasm)
   Genes: PSTU_RS0116490

25. Malate dehydrogenase (ubiquinone 8 as acceptor) (MDH2), EC 1.1.5.4
   L-malate + Ubiquinone-8 -> Oxaloacetate + Ubiquinol-8  (cytoplasm)
   Genes: 1109445.3.3142_40.peg
   MetaNetX MNXR69427

Genes: 1109445.3.438_11.peg, 1109445.3.439_12.peg, 1109445.3.440_13.peg, PSTU_RS0100970, PSTU_RS0101505, 1109445.3.1923_23.peg, 1109445.3.436_22.peg, 1109445.3.437_23.peg, 1109445.3.2638_36.peg, 1109445.3.3180_34.peg, 1109445.3.517_10.peg, 1109445.3.518_7.peg, 1109445.3.509_41.peg, PSTU_RS0116490, 1109445.3.3142_40.peg, 1109445.3.433.peg, PSTU_RS0109885, PSTU_RS0102220, PSTU_RS0109925, PSTU_RS0102225, PSTU_RS0102210, PSTU_RS0102215, 1109445.3.434_29.peg, 1109445.3.435_33.peg, 1109445.3.441_21.peg, 1109445.3.442_20.peg